# Cardiolipin Biosynthesis CL(16:0/16:0/18:2(9Z,11Z)/a-25:0) (SMP0205973)

Organism: Homo sapiens
Category: Metabolic

## Description
Cardiolipin (CL) is an important component of the inner mitochondrial membrane where it constitutes about 20% of the total lipid composition. It is essential for the optimal function of numerous enzymes that are involved in mitochondrial energy metabolism (Wikipedia). Cardiolipin biosynthesis occurs mainly in the mitochondria, but there also exists an alternative synthesis route for CDP-diacylglycerol that takes place in the endoplasmic reticulum. This second route may supplement this pathway. All membrane-localized enzymes are coloured dark green in the image. First, dihydroxyacetone phosphate (or glycerone phosphate) from glycolysis is used by the cytosolic enzyme glycerol-3-phosphate dehydrogenase [NAD(+)] to synthesize sn-glycerol 3-phosphate. Second, the mitochondrial outer membrane enzyme glycerol-3-phosphate acyltransferase esterifies an acyl-group to the sn-1 position of sn-glycerol 3-phosphate to form 1-acyl-sn-glycerol 3-phosphate (lysophosphatidic acid or LPA). Third, the enzyme 1-acyl-sn-glycerol-3-phosphate acyltransferase converts LPA into phosphatidic acid (PA or 1,2-diacyl-sn-glycerol 3-phosphate) by esterifying an acyl-group to the sn-2 position of the glycerol backbone. PA is then transferred to the inner mitochondrial membrane to continue cardiolipin synthesis. Fourth, magnesium-dependent phosphatidate cytidylyltransferase catalyzes the conversion of PA into CDP-diacylglycerol. Fifth, CDP-diacylglycerol--glycerol-3-phosphate 3-phosphatidyltransferase synthesizes phosphatidylglycerophosphate (PGP). Sixth, phosphatidylglycerophosphatase and protein-tyrosine phosphatase dephosphorylates PGP to form phosphatidylglycerol (PG). Last, cardiolipin synthase catalyzes the synthesis of cardiolipin by transferring a phosphatidyl group from a second CDP-diacylglycerol to PG. It requires a divalent metal cation cofactor.

## Reactions among these elements
1. Dihydroxyacetone phosphate + NADH => Glycerol 3-phosphate + NAD; enzyme: Glycerol-3-phosphate dehydrogenase [NAD(+)], cytoplasmic (GPD1)
2. LysoPA(16:0/0:0) => PA(16:0/16:0); enzyme: Phosphatidate cytidylyltransferase 2
3. Cytidine triphosphate + PA(16:0/16:0) => Pyrophosphate + CDP-DG(16:0/16:0); enzyme: Phosphatidate cytidylyltransferase 2 (CDS2)
4. CDP-DG(16:0/16:0) => PGP(16:0/16:0); enzyme: CDP-diacylglycerol--glycerol-3-phosphate 3-phosphatidyltransferase, mitochondrial (PGS1)
5. PGP(16:0/16:0) => PG(16:0/16:0); enzyme: Phosphatidylglycerophosphatase and protein-tyrosine phosphatase 1 (PTPMT1)
6. PGP(16:0/16:0) + Water => PG(16:0/16:0) + Phosphate; enzyme: Phosphatidylglycerophosphatase and protein-tyrosine phosphatase 1 (PTPMT1)
7. CDP-DG(16:0/16:0) + Glycerol 3-phosphate => PGP(16:0/16:0) + Cytidine monophosphate; enzyme: CDP-diacylglycerol--glycerol-3-phosphate 3-phosphatidyltransferase, mitochondrial (PGS1)

## Proteins
Glycerol-3-phosphate dehydrogenase [NAD(+)], cytoplasmic (GPD1, P21695); 1-Acyl-sn-glycerol-3-phosphate acyltransferase epsilon (AGPAT5, Q9NUQ2); Phosphatidate cytidylyltransferase 2 (CDS2, O95674); CDP-diacylglycerol--glycerol-3-phosphate 3-phosphatidyltransferase, mitochondrial (PGS1, Q32NB8); Phosphatidylglycerophosphatase and protein-tyrosine phosphatase 1 (PTPMT1, Q8WUK0); Cardiolipin synthase (CRLS1, Q9UJA2); Glycerol-3-phosphate acyltransferase

## Genes in the diagram
GPAM

## Metabolites
CDP-DG(16:0/16:0); CDP-DG(18:2(9Z,11Z)/a-25:0); Coenzyme A; Cytidine monophosphate; Cytidine triphosphate; Dihydroxyacetone phosphate; Glycerol 3-phosphate; Hydrogen Ion; LysoPA(16:0/0:0); NAD; NADH; PA(16:0/16:0); PG(16:0/16:0); PGP(16:0/16:0); Phosphate; Pyrophosphate; Water

## References
PMID 16678169, PMID 21173190, PMID 22409430, PMID 18238778, PMID 16460752, PMID 24549054, PMID 7772607, PMID 14702039, PMID 17974005